1512.0 (lanl/friendlyNets): Exchange and demand reactions
Organism: [Clostridium] symbiosum
114 reactions.

Boundary reactions, extracellular space, both ways: H+; Fumarate; Galactose; Succinate; L-methionine R-oxide; Pb; ARSENOBETAINE; L-alanylglycine; ala-L-Thr-L; PPi; ala-L-glu-L; Salicin; L-Proline; Na+; Cd2+; Cbl; GLUM; D-Fructose; Glycerol-3-phosphate; L-Glutamate; Cu2+; L-Leucine; D-Mannitol; chromate; Cys-Gly; (R)-3-Hydroxybutanoate; L-Arginine; Ornithine; Ni2+; Maltose; K+; Gly-Met; Phosphate; GABA; L-Methionine; Citrate; Zn2+; ala-L-asp-L; Sucrose; L-Isoleucine; Dulcose; Gly-Phe; Spermidine; PAN; D-Methionine; L-Aspartate; N-Acetyl-D-glucosamine; L-Alanine; Butyro-betaine; Gly-Cys; Ursin; Putrescine; Gly-Gln; Allantoin; Riboflavin; Amylotriose; Sorbitol; Vitamin B12r; Heme; D-Alanine; Cytosine; Glycine; Molybdate; D-Mannose; Thiamin; Fe2+; Thyminose; BET; Formate; Gly-Tyr; fe3; Mn2+; Co2+; L-Methionine S-oxide; Hg2+; Ala-Leu; Aminoethanol; gly-asp-L; D-Glucose; TRHL; D-Ribose; HYXN; crotonobetaine; gly-pro-L; Mg; Sulfate; Maltohexaose; Gly-Leu; BIOT; Vitamin B12; gly-glu-L; L-Valine; Ala-Gln; Uracil; met-L-ala-L; gly-asn-L; Ala-His; L-Malate; CELB; L-Lysine; Calomide; Ala-Ala; H2O; O2; CO2; Enterobactin; Fe-enterochlin.

Boundary reactions, cytosol, leaves the system: S-Adenosyl-4-methylthio-2-oxobutanoate; Biomass; glycogen(n-1).

Boundary reactions, extracellular space, enters the system: Folate; Ca2+; Cl-; 1,2-Diacyl-sn-glycerol dioctadecanoyl.